Cardiolipin Biosynthesis CL(15:0/18:0/19:0/i-24:0) (PW223495)

Organism: Homo sapiens
Category: Metabolic

Reactions among these elements:
1. Dihydroxyacetone phosphate + NADH => Glycerol 3-phosphate + NAD; catalyst: Glycerol-3-phosphate dehydrogenase [NAD(+)], cytoplasmic (GPD1)
2. CDP-DG(15:0/15:0) + Glycerol 3-phosphate => PGP(15:0/15:0) + Cytidine monophosphate; catalyst: CDP-diacylglycerol--glycerol-3-phosphate 3-phosphatidyltransferase, mitochondrial

Proteins:
Glycerol-3-phosphate dehydrogenase [NAD(+)], cytoplasmic (GPD1, P21695); 1-Acyl-sn-glycerol-3-phosphate acyltransferase epsilon (AGPAT5, Q9NUQ2); Phosphatidate cytidylyltransferase 2 (CDS2, O95674); CDP-diacylglycerol--glycerol-3-phosphate 3-phosphatidyltransferase, mitochondrial (PGS1, Q32NB8); Phosphatidylglycerophosphatase and protein-tyrosine phosphatase 1 (PTPMT1, Q8WUK0); Cardiolipin synthase (CRLS1, Q9UJA2); Glycerol-3-phosphate acyltransferase

Genes in the diagram:
GPAM

Metabolites:
CDP-DG(15:0/15:0); Coenzyme A; Cytidine monophosphate; Cytidine triphosphate; Dihydroxyacetone phosphate; Glycerol 3-phosphate; Hydrogen Ion; LysoPA(15:0/0:0); NAD; NADH; Oleoyl-CoA; PA(15:0/15:0); PG(16:0/16:0); PGP(15:0/15:0); Phosphate; Pyrophosphate; Tetradecanoyl-CoA ; Water

Description:
Cardiolipin (CL) is an important component of the inner mitochondrial membrane where it constitutes about 20% of the total lipid composition. It is essential for the optimal function of numerous enzymes that are involved in mitochondrial energy metabolism (Wikipedia). Cardiolipin biosynthesis occurs mainly in the mitochondria, but there also exists an alternative synthesis route for CDP-diacylglycerol that takes place in the endoplasmic reticulum. This second route may supplement this pathway. All membrane-localized enzymes are coloured dark green in the image. First, dihydroxyacetone phosphate (or glycerone phosphate) from glycolysis is used by the cytosolic enzyme glycerol-3-phosphate dehydrogenase [NAD(+)] to synthesize sn-glycerol 3-phosphate. Second, the mitochondrial outer membrane enzyme glycerol-3-phosphate acyltransferase esterifies an acyl-group to the sn-1 position of sn-glycerol 3-phosphate to form 1-acyl-sn-glycerol 3-phosphate (lysophosphatidic acid or LPA). Third, the enzyme 1-acyl-sn-glycerol-3-phosphate acyltransferase converts LPA into phosphatidic acid (PA or 1,2-diacyl-sn-glycerol 3-phosphate) by esterifying an acyl-group to the sn-2 position of the glycerol backbone. PA is then transferred to the inner mitochondrial membrane to continue cardiolipin synthesis. Fourth, magnesium-dependent phosphatidate cytidylyltransferase catalyzes the conversion of PA into CDP-diacylglycerol. Fifth, CDP-diacylglycerol--glycerol-3-phosphate 3-phosphatidyltransferase synthesizes phosphatidylglycerophosphate (PGP). Sixth, phosphatidylglycerophosphatase and protein-tyrosine phosphatase dephosphorylates PGP to form phosphatidylglycerol (PG). Last, cardiolipin synthase catalyzes the synthesis of cardiolipin by transferring a phosphatidyl group from a second CDP-diacylglycerol to PG. It requires a divalent metal cation cofactor.

References:
PMID 16678169, PMID 21173190, PMID 22409430, PMID 16460752